CMP phosphorylation in Stanieria cyanosphaera
Subsystem of Stanieria-Cyanosphaera (paromita98/RECONSTRUCTION-OF-GENOME-SCALE-METABOLIC-MODEL), a genome-scale metabolic model of Stanieria cyanosphaera. It holds 14 reactions and 2 genes.

1. ATP:2'-deoxy-5-hydroxymethylcytidine-5'-diphosphate phosphotransferase, EC 2.7.4.6
   ATP + 2'-Deoxy-5-hydroxymethylcytidine-5'-diphosphate ⇌ ADP + 2'-Deoxy-5-hydroxymethylcytidine-5'-triphosphate  (cytosol)

2. ATP:UDP phosphotransferase, EC 2.7.4.6
   ATP + UDP ⇌ ADP + UTP  (cytosol)

3. ATP:GDP phosphotransferase, EC 2.7.4.6
   ATP + GDP ⇌ ADP + GTP  (cytosol)

4. ATP:nucleoside-diphosphate phosphotransferase, EC 2.7.4.6
   ATP + NDP ⇌ ADP + NTP  (cytosol)

5. ATP:CMP phosphotransferase, EC 2.7.4.14, 2.7.4.25
   H+ + ATP + CMP → ADP + CDP  (cytosol)
   Genes: NC_019748_1_4052243_4050717 or NC_019748_1_4446403_4447098

6. ATP:CDP phosphotransferase, EC 2.7.4.6
   ATP + CDP ⇌ ADP + CTP  (cytosol)

7. ATP:IDP phosphotransferase, EC 2.7.4.6
   ATP + IDP ⇌ ADP + ITP  (cytosol)

8. ATP:dADP phosphotransferase, EC 2.7.4.6
   ATP + dADP ⇌ ADP + dATP  (cytosol)

9. ATP:dCMP phosphotransferase, EC 2.7.4.14, 2.7.4.25
   H+ + ATP + dCMP ⇌ ADP + dCDP  (cytosol)
   Genes: NC_019748_1_4052243_4050717 or NC_019748_1_4446403_4447098

10. ATP:dCDP phosphotransferase, EC 2.7.4.6
   ATP + dCDP ⇌ ADP + dCTP  (cytosol)

11. ATP:dGDP phosphotransferase, EC 2.7.4.6
   ATP + dGDP ⇌ ADP + dGTP  (cytosol)

12. ATP:dTDP phosphotransferase, EC 2.7.4.6
   ATP + dTDP ⇌ ADP + TTP  (cytosol)

13. ATP:dUDP phosphotransferase, EC 2.7.4.6
   ATP + dUDP ⇌ ADP + dUTP  (cytosol)

14. ATP:dIDP phosphotransferase, EC 2.7.4.6
   ATP + dIDP ⇌ ADP + dITP  (cytosol)

Genes: NC_019748_1_4052243_4050717, NC_019748_1_4446403_4447098